One subsystem of AGORA2 Acinetobacter baumannii AB5256, a genome-scale metabolic model of Acinetobacter baumannii AB5256, version 2.01: 29 reactions and 32 genes.

reaction | equation | compartment | EC | gene rule | PMID
3-hydroxycinnamate hydroxylase | 3-hydroxycinnamic acid + H+ + NADH + O2 -> 2,3-dihydroxicinnamic acid + H2O + NAD+ | cytosol | 1.14.13.- | H022_RS0115870 | -
2,3-dihydroxycinnamate 1,2-dioxygenase | 2,3-dihydroxicinnamic acid + O2 -> H+ + 2-hydroxy-6-ketononatrienedioate | cytosol | 1.13.11.16 | H022_RS0115895 | -
3-(3-hydroxy-phenyl)propionate hydroxylase | 3-(3-hydroxy-phenyl)propionate + H+ + NADH + O2 -> 3-(2,3-Dihydroxyphenyl)propanoate + H2O + NAD+ | cytosol | 1.14.13.- | H022_RS0115870 | -
2,3-dihydroxypheylpropionate 1,2-dioxygenase | 3-(2,3-Dihydroxyphenyl)propanoate + O2 -> H+ + 2-Hydroxy-6-oxonona-2,4-diene-1,9-dioate | cytosol | 1.13.11.16 | H022_RS0115895 | -
Cinnamate dioxygenase | trans-Cinnamate + H+ + NADH + O2 -> cis-3-(3-carboxyethenyl)-3,5-cyclohexadiene-1,2-diol + NAD+ | cytosol | 1.14.12.19, 1.14.12.- | H022_RS0115915 or H022_RS0115910 | -
2,3-dihydroxycinnamate dehydrogenase | cis-3-(3-carboxyethenyl)-3,5-cyclohexadiene-1,2-diol + NAD+ -> 2,3-dihydroxicinnamic acid + H+ + NADH | cytosol | 1.3.1.87 | H022_RS0115900 | -
3-deoxy-D-arabino-heptulosonate 7-phosphate synthetase | D-Erythrose 4-phosphate + H2O + Phosphoenolpyruvate -> 2-Dehydro-3-deoxy-D-arabino-heptonate 7-phosphate + phosphate | cytosol | 4.1.2.15 | unknown gene and (H022_RS0114710 or H022_RS0111845) and unknown gene | -
3-dehydroquinate synthase | 2-Dehydro-3-deoxy-D-arabino-heptonate 7-phosphate -> 3-Dehydroquinate + phosphate | cytosol | 4.2.3.4 | H022_RS0101440 | -
3-dehydroquinate dehydratase, irreversible | 3-Dehydroquinate -> 3-Dehydroshikimate + H2O | cytosol | 4.2.1.10 | H022_RS0114590 or H022_RS0115270 | -
3-Dehydroshikimate hydro-lyase | 3-Dehydroshikimate -> Protocatechuate + H2O | cytosol | 4.2.1.118 | H022_RS0114585 | -
shikimate dehydrogenase | 3-Dehydroshikimate + H+ + NADPH <-> NADP+ + Shikimate | cytosol | 1.1.1.25 | H022_RS0101045 | -
shikimate kinase | ATP + Shikimate -> ADP + H+ + Shikimate 5-phosphate | cytosol | 2.7.1.71 | 1116235.3.262_1.peg | -
3-phosphoshikimate 1-carboxyvinyltransferase | Phosphoenolpyruvate + Shikimate 5-phosphate <-> 5-O-(1-Carboxyvinyl)-3-phosphoshikimate + phosphate | cytosol | 2.5.1.19 | 1116235.3.3272_23_6.peg | -
chorismate synthase | 5-O-(1-Carboxyvinyl)-3-phosphoshikimate -> chorismate + phosphate | cytosol | 4.2.3.5 | 1116235.3.2207.peg | -
chorismate mutase | chorismate -> Prephenate | cytosol | 5.4.99.5 | 1116235.3.3273_10_13.peg | -
L-arogenate:2-oxoglutarate aminotransferase | L-Arogenate + Oxaloacetate <-> L-aspartate + Prephenate | cytosol | 2.6.1.57 | 1116235.3.1341_21.peg or 1116235.3.1381_20.peg or 1116235.3.2467_21.peg or 1116235.3.2482_21.peg or 1116235.3.2900_21.peg or 1116235.3.3295_21.peg or 1116235.3.450_21.peg or 1116235.3.512_21.peg or 1116235.3.829_16.peg | -
prephenate dehydratase | H+ + Prephenate -> CO2 + H2O + keto-phenylpyruvate | cytosol | 4.2.1.51 | 1116235.3.3273_10_13.peg | -
Phenylalanine Transaminase | 2-Oxoglutarate + L-phenylalanine <-> L-glutamate + keto-phenylpyruvate | cytosol | 2.6.1.1, 2.6.1.42, 2.6.1.5, 2.6.1.57, 2.6.1.58, 2.6.1.9 | 1116235.3.1341_21.peg or 1116235.3.1381_20.peg or 1116235.3.2467_21.peg or 1116235.3.2482_21.peg or 1116235.3.2900_21.peg or 1116235.3.3295_21.peg or 1116235.3.450_21.peg or 1116235.3.512_21.peg or 1116235.3.829_16.peg | -
Phenylpyruvate:Oxygen Oxidoreductase (Hydroxylating, Decarboxylating) | O2 + keto-phenylpyruvate -> 2-Hydroxyphenylacetate + CO2 | cytosol | 1.13.11.27 | H022_RS0102655 | -
Melilotate 3-monooxygenase | H+ + Melilotate + NADH + O2 -> 3-(2,3-Dihydroxyphenyl)propanoate + H2O + NAD+ | cytosol | 1.14.13.4 | H022_RS0115870 | -
2-oxopent-4-enoate hydratase | H2O + 2-Oxopent-4-enoate -> 4-Hydroxy-2-oxopentanoate | cytosol | 4.2.1.80 | H022_RS0115945 | -
4-hydroxy-2-oxopentanoate aldolase | 4-Hydroxy-2-oxopentanoate -> Acetaldehyde + Pyruvate | cytosol | 4.1.3.39 | H022_RS0115935 | -
Phenylpropanoate Dioxygenase | H+ + NADH + O2 + Phenylpropanoate -> cis-3-(3-carboxyethyl)-3,5-cyclohexadiene-1,2-diol + NAD+ | cytosol | 1.14.12.19 | H022_RS0115915 or H022_RS0115910 or (H022_RS0115905 and unknown gene) | -
2,3-dihydroxyphenylpropionate dehydrogenase | cis-3-(3-carboxyethyl)-3,5-cyclohexadiene-1,2-diol + NAD+ -> 3-(2,3-Dihydroxyphenyl)propanoate + H+ + NADH | cytosol | 1.3.1.87 | H022_RS0115900 | -
Quinate:pyrroloquinoline-quinone 5-oxidoreductase | Pyrroloquinoline-quinone + Quinate -> 3-Dehydroquinate + Reduced pyrroloquinoline-quinone | cytosol | 1.1.99.25 | H022_RS0114575 | -
Phenylacetaldehyde:NAD+ Oxidoreductase Phenylalanine Metabolism Styrene Degradation | H2O + NAD+ + phenylacetaldehyde -> 2 H+ + NADH + phenylacetate | cytosol | 1.2.1.5 | H022_RS0114440 | -
Phenylacetate Coenzyme A Ligase | ATP + CoA + phenylacetate -> AMP + phenylacetyl-CoA(4-) + Diphosphate | cytosol | 6.2.1.30 | H022_RS0113610 | -
predicted multicomponent oxygenase/reductase subunit for phenylacetic acid degradation | H2O + O2 + phenylacetyl-CoA(4-) -> cis-dihydrodiol derivative of phenylacetyl-CoA | cytosol | 1.14.13.149 | - | -
Beta-ketoadipyl-CoA thiolase | CoA + cis-dihydrodiol derivative of phenylacetyl-CoA + H2O -> Acetyl-CoA + 3-hydroxyadipyl-CoA | cytosol | 2.3.1.16 | - | -

Genes: H022_RS0115870, 1116235.3.3273_10_13.peg, 1116235.3.2207.peg, H022_RS0115915, H022_RS0115910, H022_RS0114710, H022_RS0111845, H022_RS0115900, H022_RS0115895, H022_RS0101440, H022_RS0114590, H022_RS0115270, H022_RS0114585, H022_RS0115935, 1116235.3.1341_21.peg, 1116235.3.1381_20.peg, 1116235.3.2467_21.peg, 1116235.3.2482_21.peg, 1116235.3.2900_21.peg, 1116235.3.3295_21.peg, 1116235.3.450_21.peg, 1116235.3.512_21.peg, 1116235.3.829_16.peg, H022_RS0115945, H022_RS0113610, H022_RS0102655, H022_RS0115905, 1116235.3.3272_23_6.peg, H022_RS0114575, H022_RS0101045, 1116235.3.262_1.peg, H022_RS0114440

Subsystem: Phenylalanine metabolism